Galactose metabolism in Eubacterium ventriosum ATCC 27560
Subsystem of AGORA 1.03 Eubacterium ventriosum ATCC 27560, a genome-scale metabolic model of Eubacterium ventriosum ATCC 27560. It holds 5 reactions and 6 genes.

- Galactitol 1-phosphate + NAD+ ⇌ H+ + NADH + D-Tagatose 6-phosphate in the cytosol. Galactitol-1-phosphate dehydrogenase (EC 1.1.1.251, 1.1.1.), encoded by 411463.4.peg.755.
- H2O + Lactose → D-Galactose + D-glucose in the cytosol. b-galactosidase (EC 3.2.1.108, 3.2.1.23), encoded by 411463.4.peg.2143 or 411463.4.peg.713.
- ATP + D-Galactose → ADP + (2R,3R,4S,5R,6R)-3,4,5-trihydroxy-6-(hydroxymethyl)oxan-2-yl phosphate + H+ in the cytosol. Galactokinase, encoded by 411463.4.peg.591.
- (2R,3R,4S,5R,6R)-3,4,5-trihydroxy-6-(hydroxymethyl)oxan-2-yl phosphate + H+ + UTP ⇌ Diphosphate + UDP-D-galactose(2-) in the cytosol. Galactose-1-Phosphate Uridylyltransferase (EC 2.7.7.10, 2.7.7.64), encoded by 411463.4.peg.590.
- UDPglucose ⇌ UDP-D-galactose(2-) in the cytosol. UDPglucose 4-Epimerase (EC 5.1.3.2), encoded by 411463.4.peg.1775.

Genes: 411463.4.peg.591, 411463.4.peg.590, 411463.4.peg.755, 411463.4.peg.2143, 411463.4.peg.713, 411463.4.peg.1775